Cardiolipin Biosynthesis CL(10:0/11:0/i-14:0/a-17:0) (SMP0176299, PW177991)

Organism: Homo sapiens
Category: Metabolic

Reactions among these elements:
1. Dihydroxyacetone phosphate + NADH => Glycerol 3-phosphate + NAD; enzyme: Glycerol-3-phosphate dehydrogenase [NAD(+)], cytoplasmic (GPD1)
2. Decanoyl-CoA + Glycerol 3-phosphate => Coenzyme A + LysoPA(10:0/0:0); enzyme: Glycerol-3-phosphate acyltransferase (GPAM), glycerol-3-phosphate acyltransferase

Proteins:
Glycerol-3-phosphate dehydrogenase [NAD(+)], cytoplasmic (GPD1, P21695); 1-Acyl-sn-glycerol-3-phosphate acyltransferase epsilon (AGPAT5, Q9NUQ2); Phosphatidate cytidylyltransferase 2 (CDS2, O95674); CDP-diacylglycerol--glycerol-3-phosphate 3-phosphatidyltransferase, mitochondrial (PGS1, Q32NB8); Phosphatidylglycerophosphatase and protein-tyrosine phosphatase 1 (PTPMT1, Q8WUK0); Cardiolipin synthase (CRLS1, Q9UJA2); Glycerol-3-phosphate acyltransferase

Genes in the diagram:
GPAM

Metabolites:
CDP-DG(i-14:0/a-17:0); Coenzyme A; Cytidine monophosphate; Cytidine triphosphate; Decanoyl-CoA; Dihydroxyacetone phosphate; Glycerol 3-phosphate; Hydrogen Ion; LysoPA(10:0/0:0); NAD; NADH; PG(16:0/16:0); Phosphate; Pyrophosphate; Undecanoyl-CoA; Water

Description:
Cardiolipin (CL) is an important component of the inner mitochondrial membrane where it constitutes about 20% of the total lipid composition. It is essential for the optimal function of numerous enzymes that are involved in mitochondrial energy metabolism (Wikipedia). Cardiolipin biosynthesis occurs mainly in the mitochondria, but there also exists an alternative synthesis route for CDP-diacylglycerol that takes place in the endoplasmic reticulum. This second route may supplement this pathway. All membrane-localized enzymes are coloured dark green in the image. First, dihydroxyacetone phosphate (or glycerone phosphate) from glycolysis is used by the cytosolic enzyme glycerol-3-phosphate dehydrogenase [NAD(+)] to synthesize sn-glycerol 3-phosphate. Second, the mitochondrial outer membrane enzyme glycerol-3-phosphate acyltransferase esterifies an acyl-group to the sn-1 position of sn-glycerol 3-phosphate to form 1-acyl-sn-glycerol 3-phosphate (lysophosphatidic acid or LPA). Third, the enzyme 1-acyl-sn-glycerol-3-phosphate acyltransferase converts LPA into phosphatidic acid (PA or 1,2-diacyl-sn-glycerol 3-phosphate) by esterifying an acyl-group to the sn-2 position of the glycerol backbone. PA is then transferred to the inner mitochondrial membrane to continue cardiolipin synthesis. Fourth, magnesium-dependent phosphatidate cytidylyltransferase catalyzes the conversion of PA into CDP-diacylglycerol. Fifth, CDP-diacylglycerol--glycerol-3-phosphate 3-phosphatidyltransferase synthesizes phosphatidylglycerophosphate (PGP). Sixth, phosphatidylglycerophosphatase and protein-tyrosine phosphatase dephosphorylates PGP to form phosphatidylglycerol (PG). Last, cardiolipin synthase catalyzes the synthesis of cardiolipin by transferring a phosphatidyl group from a second CDP-diacylglycerol to PG. It requires a divalent metal cation cofactor.

References:
PMID 16678169, PMID 21173190, PMID 22409430, PMID 18238778, PMID 16460752, PMID 24549054, PMID 7772607, PMID 14702039, PMID 17974005